Achromobacter xylosoxidans JMCD_G1434 (cristalzucsd/Achromobacter_xylosoxidans): Folate Metabolism
Organism: Achromobacter xylosoxidans
8 reactions and 19 genes.
The model file names no subsystems; reactions are grouped by the subsystem or pathway that their identifiers have in BiGG, VMH, KEGG or MetaCyc, so a group may be only a fragment of its pathway.

1. Glycolaldehyde dehydrogenase, EC 1.2.1.21
   NAD+ + H2O + Glycolaldehyde -> 2 H+ + Glycolate + NADH  (cytoplasm)
   Genes: fig|222.468.peg.2958 or fig|222.468.peg.5442 or fig|222.468.peg.5443 or fig|222.468.peg.5443 or fig|222.468.peg.7036 or fig|222.468.peg.7623 or fig|222.468.peg.4224 or fig|222.468.peg.4898

2. Formyltetrahydrofolate deformylase, EC 3.5.1.10
   10-Formyltetrahydrofolate + H2O -> H+ + 5,6,7,8-Tetrahydrofolate + Formate  (cytoplasm)
   Genes: fig|222.468.peg.6217

3. Glycine Cleavage System, EC 1.4.4.2, 1.8.1.4, 2.1.2.10
   NAD+ + 5,6,7,8-Tetrahydrofolate + Glycine -> Ammonium + 5,10-Methylenetetrahydrofolate + NADH + CO2  (cytoplasm)
   Genes: (fig|222.468.peg.6891 and fig|222.468.peg.209 and fig|222.468.peg.281 and fig|222.468.peg.581 and fig|222.468.peg.4346) or (fig|222.468.peg.3977 and fig|222.468.peg.3975 and fig|222.468.peg.3976)

4. Methylenetetrahydrofolate dehydrogenase (NADP), EC 1.5.1.5
   NADP+ + 5,10-Methylenetetrahydrofolate <-> 5,10-Methenyltetrahydrofolate + NADPH  (cytoplasm)
   Genes: fig|222.468.peg.274

5. Methenyltetrahydrofolate cyclohydrolase, EC 3.5.4.9, 1.5.1.15
   H2O + 5,10-Methenyltetrahydrofolate <-> 10-Formyltetrahydrofolate + H+  (cytoplasm)
   Genes: fig|222.468.peg.274

6. Tetrahydrofolate aminomethyltransferase, EC 2.1.2.10
   H2O + 5,10-Methenyltetrahydrofolate -> H+ + 5-Formyltetrahydrofolate  (cytoplasm)
   Genes: fig|222.468.peg.3977

7. Aminomethyltransferase, EC 2.1.2.10
   H+ + 5-Formyltetrahydrofolate -> H2O + 5,10-Methenyltetrahydrofolate  (cytoplasm)
   Genes: fig|222.468.peg.3977 or fig|222.468.peg.4648

8. 5,10-methylenetetrahydrofolate reductase (NADH), EC 1.5.1.20
   2 H+ + 5,10-Methylenetetrahydrofolate + NADH -> 5-Methyltetrahydrofolate + NAD+  (cytoplasm)
   Genes: fig|222.468.peg.4655

Genes: fig|222.468.peg.6217, fig|222.468.peg.6891, fig|222.468.peg.209, fig|222.468.peg.281, fig|222.468.peg.581, fig|222.468.peg.4346, fig|222.468.peg.3977, fig|222.468.peg.3975, fig|222.468.peg.3976, fig|222.468.peg.274, fig|222.468.peg.4655, fig|222.468.peg.2958, fig|222.468.peg.5442, fig|222.468.peg.5443, fig|222.468.peg.7036, fig|222.468.peg.7623, fig|222.468.peg.4224, fig|222.468.peg.4898, fig|222.468.peg.4648